2026801.0 (lanl/friendlyNets): Exchange and demand reactions
Organism: Verrucomicrobiales bacterium
91 reactions.

Boundary reactions, extracellular space, both ways: H+; Fumarate; Nitrite; Succinate; 4-Hydroxybenzoate; Pb; L-alanylglycine; ala-L-Thr-L; PPi; ala-L-glu-L; Salicin; Cd2+; GLUM; D-Fructose; H2O; L-Glutamate; Na+; Ubiquinone-8; Ubiquinol-8; Cu2+; Glycerol-3-phosphate; L-Leucine; D-Mannitol; Cys-Gly; NH3; Ni2+; Maltose; K+; Glycerol; Gly-Met; Phosphate; Zn2+; ala-L-asp-L; Sucrose; Dulcose; Gly-Phe; Spermidine; L-Aspartate; N-Acetyl-D-glucosamine; Gly-Cys; Ursin; Putrescine; Glucuronate; Gly-Gln; Sorbitol; D-Galacturonate; Heme; D-Mannose; Fe2+; Thyminose; L-Lactate; Gly-Tyr; Co2+; Hg2+; Ala-Leu; D-Malate; gly-asp-L; D-Glucose; Nitrate; TRHL; D-Ribose; gly-pro-L; Mg; Sulfate; Gly-Leu; L-Isoleucine; BIOT; Mn2+; gly-glu-L; Ala-Gln; met-L-ala-L; L-Valine; gly-asn-L; Ala-His; Ala-Ala; fe3; O2; CO2.

Boundary reactions, cytosol, leaves the system: S-Adenosyl-4-methylthio-2-oxobutanoate; Biomass; glycogen(n-1).

Boundary reactions, extracellular space, enters the system: L-Lysine; Thiamin; Folate; Myristic acid; Riboflavin; Ca2+; GMP; Glycogen; Cl-; 1,2-Diacyl-sn-glycerol dioctadecanoyl.